Glycerophospholipid metabolism in Homo sapiens
Subsystem of iPSC_DA (opencobra/cobratoolbox), a genome-scale metabolic model of Homo sapiens. It holds 123 reactions and 140 genes.

- H+ + Phosphatidate + Cytidine-5'-Triphosphate → Diphosphate + Cytidine-5'-Diphosphate-Diacylglycerol in the mitochondrion. Phosphatidate Cytidylyltransferase, encoded by (CDS1) or (CDS2).
- H+ + Cytidine-5'-Triphosphate + Choline Phosphate → Diphosphate + Cytidine-5'-Diphosphatecholine in the cytosol. Choline Phosphate Cytididyltransferase (EC 2.7.7.15), encoded by (PCYT1A) or (PCYT1B).
- 1-Alkyl 2-Acylglycerol + Cytidine-5'-Diphosphatecholine → H2O + H+ + 1-Alkyl 2-Acylglycerol 3-Phosphocholine + Cytidine 5?-Monophosphate in the cytosol. Alkyl Acylglycerol Phosphocholine Transferase, no gene assigned.
- H2O + 1-Alkyl 2-Acylglycerol 3-Phosphocholine → H+ + R Total 2 Position + 1-Alkyl 2-Lysoglycerol 3-Phosphocholine in the cytosol. Phospholipase A2, no gene assigned.
- H+ + O-Alkylglycerone Phosphate + R Total 2 Position → H2O + 1-Alkyl 2-Acylglycerol 3-Phosphate in the cytosol. Alkyl Glycerol Phosphate Acyltransferase, no gene assigned.
- H2O + 1-Alkyl 2-Acylglycerol 3-Phosphate → Orthophosphate + 1-Alkyl 2-Acylglycerol in the cytosol. Alkyl Glycerol Phosphate Hydrolase, no gene assigned.
- Acetyl Coenzyme A + 1-Alkyl 2-Lysoglycerol 3-Phosphocholine → CoA + 1-Alkyl 2-Acteylglycerol 3-Phosphocholine in the cytosol. Alkyl Glycerol Phosphocholine Acetyl Transferase, no gene assigned.
- H2O + 1-Alkyl 2-Acteylglycerol 3-Phosphocholine → H+ + Acetate + 1-Alkyl 2-Lysoglycerol 3-Phosphocholine in the cytosol. Platelet-Activating Factor Acetylhydrolase, encoded by (PAFAH2) or (PAFAH1B2 and PAFAH1B3) or (PAFAH1B2 and PAFAH1B3 and PAFAH1B1).
- Cytidine-5'-Diphosphate-Diacylglycerol + Myo-Inositol ⇌ H+ + Cytidine 5?-Monophosphate + 1-Phosphatidyl-1D-Myo-Inositol in the cytosol. Phosphatidylinositol Synthase (Homo Sapiens), encoded by (CDIPT) or (CDIPT).
- ATP + 1-Phosphatidyl-1D-Myo-Inositol → H+ + ADP + 1-Phosphatidyl-1D-Myo-Inositol 4-Phosphate in the cytosol. Phosphatidylinositol 4-Kinase, encoded by (PI4KB) or (PI4K2A) or (PI4KA).
- ATP + 1-Phosphatidyl-1D-Myo-Inositol 4-Phosphate → H+ + ADP + Phosphatidylinositol 4,5-Bisphosphate in the cytosol. Phosphatidylinositol 4-Phosphate 5-Kinase, encoded by (PIKFYVE) or (PIP4K2B) or (PIKFYVE) or (PIP4K2C) or (PIP5K1A) or (PIP5K1C) or (PIP5K1B) or (PIP4K2B) or (PIP4K2A) or (PIKFYVE).
- Cytidine-5'-Diphosphatecholine + 1,2-Diacylglycerol-Bile-Pc-Pool → Cytidine 5?-Monophosphate + Bile-Pc-Pool in the cytosol. Diacylglycerol Cholinephosphotransferase, encoded by CHPT1 or CEPT1.
- ATP + Diglyceride → H+ + ADP + Phosphatidate in the cytosol. Diacylglycerol Phosphate Kinase (Homo Sapiens), encoded by (DGKI) or (DGKB) or (DGKZ) or (DGKH) or (DGKG) or (DGKB) or (DGKZ) or (DGKD) or (DGKA) or (DGKH) or (DGKE) or (DGKZ) or (DGKB) or (DGKD) or (DGKQ).
- H+ + Phosphatidate + Cytidine-5'-Triphosphate → Diphosphate + Cytidine-5'-Diphosphate-Diacylglycerol in the cytosol. Phosphatidate Cytidylyltransferase, encoded by (CDS1) or (CDS2).
- Cytidine-5'-Diphosphate-Diacylglycerol + Glycerol 3-Phosphate → H+ + Cytidine 5?-Monophosphate + Phosphatidyl Glycerol Phosphate in the cytosol. Phosphatidyl-CMP: Glycerophosphate Phosphatidyltransferase, encoded by PGS1.
- H2O + Phosphatidyl Glycerol Phosphate → Orthophosphate + Phosphatidylglycerol in the cytosol. Phosphatidylglycerol Phosphate Phosphatase (Homo Sapiens), encoded by PTPMT1.
- H+ + Phosphatidylserine → CO2 + Phosphatidylethanolamine in the mitochondrion. Phosphatidylserine Decarboxylase, encoded by PISD.
- H2O + Diglyceride → H+ + R Total + 1-Linoleoylglycerol in the extracellular space. Lipase, Extracellular, Formation of 1-Linoleoylglycerol, encoded by (LPL) or (CEL).
- H2O + Diglyceride → H+ + R Total + 1-Oleoylglycerol in the extracellular space. Lipase, Extracellular, Formation of 1-Oleoylglycerol, encoded by (LPL) or (CEL).
- H2O + Diglyceride → H+ + R Total + 1-Palmitoylglycerol in the extracellular space. Lipase, Extracellular, Formation of 1-Palmitoylglycerol, encoded by (LPL) or (CEL).
- H2O + Diglyceride → H+ + R Total + 1-Stearoylglycerol in the extracellular space. Lipase, Extracellular, Formation of 1-Stearoylglycerol, encoded by (LPL) or (CEL).
- H2O + Diglyceride → H+ + R Total + 1-Arachidonoyl Glycerol in the extracellular space. Lipase, Extracellular, Formation of 1-Linoleoylglycerol, encoded by (LPL) or (CEL).
- 4 Cholesterol + 4 Triglyceride + 0.5 ApoB100 + 0.5 ApoE → Intermediate Density Lipoprotein in the extracellular space. Formation of IDL, no gene assigned.
- 5 Cholesterol + 2 Phosphatidylcholine + Triglyceride + 2 ApoB100 → Low Density Lipoprotein in the extracellular space. Formation of LDL, no gene assigned.
- Chylomicron → 77243 Tags-Chylomicron-Pool + Chylomicron-Remnant in the extracellular space. Lipoprotein Lipase, encoded by MGLL or ABHD12 or SDC1 or HSPG2 or ABHD6 or LPL or GPIHBP1.
- H2O + Tags-Chylomicron-Pool → 1,2-Diacylglycerol-Chylomicron-Pool + Fatty-Acid-Chylomicron-Pool in the extracellular space. Lipoprotein Lipase, encoded by LPL.
- H2O + 1,2-Diacylglycerol-Chylomicron-Pool → Fatty-Acid-Chylomicron-Pool + Monoacylglycerol-Chylomicron-Pool in the extracellular space. Triacylglycerol Lipase, encoded by PNPLA4 or LIPE or PNPLA3 or LIPG or AADAC or DAGLA or DAGLB or PNLIPRP2 or LIPC or CEL or PNLIP or PNPLA2 or LIPF or PNLIPRP1 or PNLIPRP3.
- H2O + Monoacylglycerol-Chylomicron-Pool → Glycerol + Fatty-Acid-Ld-Tg1-Pool in the cytosol. Acylglycerol Lipase, encoded by MGLL or ABHD12 or ABHD6.
- NADP+ + Glycerol → H+ + NADPH + D-Glyceraldehyde in the cytosol. Glycerol:NADP+ Oxidoreductase, encoded by AKR1B1 or AKR1A1.
- ATP + Glycerol → H+ + ADP + Glycerol 3-Phosphate in the cytosol. Glycerol Kinase (EC 2.7.1.30), encoded by (GK) or (GK2) or (GK) or (GK3).
- Lauroyl Coenzyme A + Glycerol 3-Phosphate → CoA + 1-Dodecanoyl-Glycero-3-Phosphate in the cytosol. Glycerol-3-Phosphate 1-O-Acyltransferase, encoded by GPAM or GPAT3 or GPAT4 or GPAT2.
- Glycerol 3-Phosphate + Tridecanoyl Coenzyme A → CoA + 1-Tridecanoyl-Sn-Glycero-3-Phosphate (Ammonium Salt) in the cytosol. Glycerol-3-Phosphate 1-O-Acyltransferase, encoded by GPAM or GPAT3 or GPAT4 or GPAT2.
- Myristoyl Coenzyme A + Glycerol 3-Phosphate → CoA + 1-Tetradecanoyl-Sn-Glycero-3-Phosphate in the cytosol. Glycerol-3-Phosphate 1-O-Acyltransferase, encoded by GPAM or GPAT3 or GPAT4 or GPAT2.
- Glycerol 3-Phosphate + 9E-Tetradecenoyl Coenzyme A → CoA + 1-(9Z-Tetradecenoyl)-Glycero-3-Phosphate in the cytosol. Glycerol-3-Phosphate 1-O-Acyltransferase, encoded by GPAM or GPAT3 or GPAT4 or GPAT2.
- Glycerol 3-Phosphate + Cis-Myrist-7-Enoyl Coenzyme A → CoA + 1-Acylglycerol-3P-7-Tetrade in the cytosol. Glycerol-3-Phosphate 1-O-Acyltransferase, encoded by GPAM or GPAT3 or GPAT4 or GPAT2.
- Glycerol 3-Phosphate + 5Z-Tetradecenoyl Coenzyme A → CoA + 1-Acylglycerol-3P-5-Tetrade in the cytosol. Glycerol-3-Phosphate 1-O-Acyltransferase, encoded by GPAM or GPAT3 or GPAT4 or GPAT2.
- Pentadecanoyl Coenzyme A + Glycerol 3-Phosphate → CoA + 1-Pentadecanoyl-Glycero-3-Phosphate in the cytosol. Glycerol-3-Phosphate 1-O-Acyltransferase, encoded by GPAM or GPAT3 or GPAT4 or GPAT2.
- Glycerol 3-Phosphate + 7Z-Hexadecenoyl Coenzyme A → CoA + 1-Acylglycerol-3P-7-Hexade in the cytosol. Glycerol-3-Phosphate 1-O-Acyltransferase, encoded by GPAM or GPAT3 or GPAT4 or GPAT2.
- Heptadecanoyl Coenzyme A + Glycerol 3-Phosphate → CoA + 1-Heptadecanoyl-Glycero-3-Phosphate in the cytosol. Glycerol-3-Phosphate 1-O-Acyltransferase, encoded by GPAM or GPAT3 or GPAT4 or GPAT2.
- Glycerol 3-Phosphate + 10Z-Heptadecenoyl Coenzyme A → CoA + 1-Acylglycerol-3P-10-Heptade in the cytosol. Glycerol-3-Phosphate 1-O-Acyltransferase, encoded by GPAM or GPAT3 or GPAT4 or GPAT2.
- Glycerol 3-Phosphate + 9Z-Heptadecenoyl Coenzyme A → CoA + 1-(9Z-Heptadecenoyl)-Sn-Glycero-3-Phosphate (Ammonium Salt) in the cytosol. Glycerol-3-Phosphate 1-O-Acyltransferase, encoded by GPAM or GPAT3 or GPAT4 or GPAT2.
- Glycerol 3-Phosphate + 13Z-Octadecenoyl Coenzyme A → CoA + 1-Acylglycerol-3P-13-Octade in the cytosol. Glycerol-3-Phosphate 1-O-Acyltransferase, encoded by GPAM or GPAT3 or GPAT4 or GPAT2.
- Glycerol 3-Phosphate + 11Z-Octadecenoyl Coenzyme A → CoA + 1-Acylglycerol-3P-Cis-Vac in the cytosol. Glycerol-3-Phosphate 1-O-Acyltransferase, encoded by GPAM or GPAT3 or GPAT4 or GPAT2.
- Glycerol 3-Phosphate + 9E-Octadecenoic Acid → CoA + 1-Acylglycerol-3P-9-Octade in the cytosol. Glycerol-3-Phosphate 1-O-Acyltransferase, encoded by GPAM or GPAT3 or GPAT4 or GPAT2.
- Glycerol 3-Phosphate + 7Z-Octadecenoyl Coenzyme A → CoA + 1-Acylglycerol-3P-7-Octade in the cytosol. Glycerol-3-Phosphate 1-O-Acyltransferase, encoded by GPAM or GPAT3 or GPAT4 or GPAT2.
- (6Z,9Z)-Octadecadienoyl Coenzyme A + Glycerol 3-Phosphate → CoA + 1-Acylglycerol-3P-6,9-Octa in the cytosol. Glycerol-3-Phosphate 1-O-Acyltransferase, encoded by GPAM or GPAT3 or GPAT4 or GPAT2.
- Glycerol 3-Phosphate + Nonadecanoyl Coenzyme A → CoA + 1-Nonadecanoyl-Glycero-3-Phosphate in the cytosol. Glycerol-3-Phosphate 1-O-Acyltransferase, encoded by GPAM or GPAT3 or GPAT4 or GPAT2.
- Arachidoyl Coenzyme A + Glycerol 3-Phosphate → CoA + 1-Eicosanoyl-Glycero-3-Phosphate in the cytosol. Glycerol-3-Phosphate 1-O-Acyltransferase, encoded by GPAM or GPAT3 or GPAT4 or GPAT2.
- Glycerol 3-Phosphate + 13Z-Eicosenoyl Coenzyme A → CoA + 1-Acylglycerol-3P-13-Eicose in the cytosol. Glycerol-3-Phosphate 1-O-Acyltransferase, encoded by GPAM or GPAT3 or GPAT4 or GPAT2.
- Glycerol 3-Phosphate + 11Z-Eicosenoyl Coenzyme A → CoA + 1-(11Z-Eicosenoyl)-Glycero-3-Phosphate in the cytosol. Glycerol-3-Phosphate 1-O-Acyltransferase, encoded by GPAM or GPAT3 or GPAT4 or GPAT2.
- Glycerol 3-Phosphate + 9Z-Eicosenoyl Coenzyme A → CoA + 1-Acylglycerol-3P-9-Eicose in the cytosol. Glycerol-3-Phosphate 1-O-Acyltransferase, encoded by GPAM or GPAT3 or GPAT4 or GPAT2.
- Glycerol 3-Phosphate + 8Z,11Z-Eicosadienoyl Coenzyme A → CoA + 1-Acylglycerol-3P-8,11-Eico in the cytosol. Glycerol-3-Phosphate 1-O-Acyltransferase, encoded by GPAM or GPAT3 or GPAT4 or GPAT2.
- Glycerol 3-Phosphate + 5Z,8Z,11Z-Eicosatrienoyl Coenzyme A → CoA + 1-Acylglycerol-3P-5,8,11-Eico in the cytosol. Glycerol-3-Phosphate 1-O-Acyltransferase, encoded by GPAM or GPAT3 or GPAT4 or GPAT2.
- Glycerol 3-Phosphate + Heneicosanoyl Coenzyme A → CoA + 1-Heneicosanoyl-Glycero-3-Phosphate in the cytosol. Glycerol-3-Phosphate 1-O-Acyltransferase, encoded by GPAM or GPAT3 or GPAT4 or GPAT2.
- Glycerol 3-Phosphate + Docosanoyl Coenzyme A → CoA + 1-Docosanoyl-Glycero-3-Phosphate in the cytosol. Glycerol-3-Phosphate 1-O-Acyltransferase, encoded by GPAM or GPAT3 or GPAT4 or GPAT2.
- Glycerol 3-Phosphate + Docosenoyl Coenzyme A → CoA + 1-Acylglycerol-3P-13-Docose in the cytosol. Glycerol-3-Phosphate 1-O-Acyltransferase, encoded by GPAM or GPAT3 or GPAT4 or GPAT2.
- Glycerol 3-Phosphate + 11Z-Docosenoyl Coenzyme A → CoA + 1-(11Z-Docosenoyl)-Glycero-3-Phosphate in the cytosol. Glycerol-3-Phosphate 1-O-Acyltransferase, encoded by GPAM or GPAT3 or GPAT4 or GPAT2.
- Glycerol 3-Phosphate + Tricosanoyl Coenzyme A → CoA + 1-Acylglycerol-3P-Trico in the cytosol. Glycerol-3-Phosphate 1-O-Acyltransferase, encoded by GPAM or GPAT3 or GPAT4 or GPAT2.
- Tetracosanoyl Coenzyme A + Glycerol 3-Phosphate → CoA + 1-Acylglycerol-3P-Tetraco in the cytosol. Glycerol-3-Phosphate 1-O-Acyltransferase, encoded by GPAM or GPAT3 or GPAT4 or GPAT2.
- Cis-15-Tetracosenoyl Coenzyme A + Glycerol 3-Phosphate → CoA + 1-Acylglycerol-3P-15-Tetra in the cytosol. Glycerol-3-Phosphate 1-O-Acyltransferase, encoded by GPAM or GPAT3 or GPAT4 or GPAT2.
- Hexacosanoyl Coenzyme A + Glycerol 3-Phosphate → CoA + 1-Acylglycerol-3P-Hexacosa in the cytosol. Glycerol-3-Phosphate 1-O-Acyltransferase, encoded by GPAM or GPAT3 or GPAT4 or GPAT2.
- Glycerol 3-Phosphate + 17Z-Hexacosenoyl Coenzyme A → CoA + 1-Acylglycerol-3P-Hexecose in the cytosol. Glycerol-3-Phosphate 1-O-Acyltransferase, encoded by GPAM or GPAT3 or GPAT4 or GPAT2.
- Alpha-Linolenoyl Coenzyme A + Glycerol 3-Phosphate → CoA + 1-(9Z,12Z,15Z-Octadecatrienoyl)-Glycero-3-Phosphate in the cytosol. Glycerol-3-Phosphate 1-O-Acyltransferase, encoded by GPAM or GPAT3 or GPAT4 or GPAT2.
- Stearidonoyl Coenzyme A + Glycerol 3-Phosphate → CoA + 1-(6Z,9Z,12Z,15Z-Octadecatetraenoyl)-Glycero-3-Phosphate in the cytosol. Glycerol-3-Phosphate 1-O-Acyltransferase, encoded by GPAM or GPAT3 or GPAT4 or GPAT2.
- (8Z,11Z,14Z,17Z)-Eicosatetraenoyl Coenzyme A + Glycerol 3-Phosphate → CoA + 1-Acylglycerol-3P-8,11,14,17-Eico in the cytosol. Glycerol-3-Phosphate 1-O-Acyltransferase, encoded by GPAM or GPAT3 or GPAT4 or GPAT2.
- Eicosa-5,8,11,14,17-All-Cis-Pentaenoyl Coenzyme A + Glycerol 3-Phosphate → CoA + 1-(5Z,8Z,11Z,14Z,17Z-Eicosapentaenoyl)-Glycero-3-Phosphate in the cytosol. Glycerol-3-Phosphate 1-O-Acyltransferase, encoded by GPAM or GPAT3 or GPAT4 or GPAT2.
- Docosa-7,10,13,16,19-All-Cis-Pentaenoyl Coenzyme A + Glycerol 3-Phosphate → CoA + 1-Acylglycerol-3P-7,10,13,16,19-Docosa in the cytosol. Glycerol-3-Phosphate 1-O-Acyltransferase, encoded by GPAM or GPAT3 or GPAT4 or GPAT2.
- (9Z,12Z,15Z,18Z,21Z)-Tetracosapentaenoyl Coenzyme A + Glycerol 3-Phosphate → CoA + 1-Acylglycerol-3P-9,12,15,18,21-Tetra in the cytosol. Glycerol-3-Phosphate 1-O-Acyltransferase, encoded by GPAM or GPAT3 or GPAT4 or GPAT2.
- Tetracosa-6,9,12,15,18,21-All-Cis-Hexaenoyl Coenzyme A + Glycerol 3-Phosphate → CoA + 1-Acylglycerol-3P-6,9,12,15,18,21-Tetra in the cytosol. Glycerol-3-Phosphate 1-O-Acyltransferase, encoded by GPAM or GPAT3 or GPAT4 or GPAT2.
- Cervonyl Coenzyme A + Glycerol 3-Phosphate → CoA + 1-(4Z,7Z,10Z,13Z,16Z,19Z-Docosahexaenoyl)-Glycero-3-Phosphate in the cytosol. Glycerol-3-Phosphate 1-O-Acyltransferase, encoded by GPAM or GPAT3 or GPAT4 or GPAT2.
- Glycerol 3-Phosphate + 11Z,14Z,17Z-Eicosatrienoyl Coenzyme A → CoA + 1-Acylglycerol-3P-11,14,17-Eico in the cytosol. Glycerol-3-Phosphate 1-O-Acyltransferase, encoded by GPAM or GPAT3 or GPAT4 or GPAT2.
- Glycerol 3-Phosphate + 13Z,16Z,19Z-Docosatrienoyl Coenzyme A → CoA + 1-Acylglycerol-3P-13,16,19-Doco in the cytosol. Glycerol-3-Phosphate 1-O-Acyltransferase, encoded by GPAM or GPAT3 or GPAT4 or GPAT2.
- Glycerol 3-Phosphate + 10Z,13Z,16Z,19Z-Docosatetraenoyl Coenzyme A → CoA + 1-Acylglycerol-3P-10,13,16,19-Doco in the cytosol. Glycerol-3-Phosphate 1-O-Acyltransferase, encoded by GPAM or GPAT3 or GPAT4 or GPAT2.
- Glycerol 3-Phosphate + 12Z,15Z,18Z,21Z-Tetracosatetraenoyl Coenzyme A → CoA + 1-Acylglycerol-3P-12,15,18,21-Tetra in the cytosol. Glycerol-3-Phosphate 1-O-Acyltransferase, encoded by GPAM or GPAT3 or GPAT4 or GPAT2.
- Gamma-Linolenoyl Coenzyme A + Glycerol 3-Phosphate → CoA + 1-(6Z,9Z,12Z-Octadecatrienoyl)-Glycero-3-Phosphate in the cytosol. Glycerol-3-Phosphate 1-O-Acyltransferase, encoded by GPAM or GPAT3 or GPAT4 or GPAT2.
- Dihomo-Gamma-Linolenyl Coenzyme A + Glycerol 3-Phosphate → CoA + 1-(8Z,11Z,14Z-Eicosatrienoyl)-Glycero-3-Phosphate in the cytosol. Glycerol-3-Phosphate 1-O-Acyltransferase, encoded by GPAM or GPAT3 or GPAT4 or GPAT2.
- Adrenoyl Coenzyme A + Glycerol 3-Phosphate → CoA + 1-(7Z,10Z,13Z,16Z-Docosatetraenoyl)-Glycero-3-Phosphate in the cytosol. Glycerol-3-Phosphate 1-O-Acyltransferase, encoded by GPAM or GPAT3 or GPAT4 or GPAT2.
- (9Z,12Z,15Z,18Z)-Tetracosatetraenoyl Coenzyme A + Glycerol 3-Phosphate → CoA + 1-Acylglycerol-3P-9,12,15,18-Tetraco in the cytosol. Glycerol-3-Phosphate 1-O-Acyltransferase, encoded by GPAM or GPAT3 or GPAT4 or GPAT2.
- Tetracosa-6,9,12,15,18-All-Cis-Pentaenoyl Coenzyme A + Glycerol 3-Phosphate → CoA + 1-Acylglycerol-3P-6,9,12,15,18-Tetraco in the cytosol. Glycerol-3-Phosphate 1-O-Acyltransferase, encoded by GPAM or GPAT3 or GPAT4 or GPAT2.
- (4Z,7Z,10Z,13Z,16Z)-Docosapentaenoyl Coenzyme A + Glycerol 3-Phosphate → CoA + 1-Acylglycerol-3P-4,7,10,13,16-Docosa in the cytosol. Glycerol-3-Phosphate 1-O-Acyltransferase, encoded by GPAM or GPAT3 or GPAT4 or GPAT2.
- Monoacylglycerol 2 + Acyl Coenzyme A-Ld-Tg2-Pool → CoA + Phosphatidate in the cytosol. 1-Acylglycerol-3-Phosphate O-Acyltransferase, encoded by ABHD5 or AGPAT4 or MBOAT2 or AGPAT5 or AGPAT3 or AGPAT2 or MBOAT1 or LCLAT1 or AGPAT1 or AGPAT1 or AGPAT1 or AGPAT1 or AGPAT1 or AGPAT1 or AGPAT1.
- Acyl Coenzyme A-Ld-Ps-Pool + 1-Acylglycerol-3P-Ld-Ps-Pool → CoA + Phosphatidate-Ld-Ps-Pool in the cytosol. 1-Acylglycerol-3-Phosphate O-Acyltransferase, encoded by ABHD5 or AGPAT4 or MBOAT2 or AGPAT5 or AGPAT3 or AGPAT2 or MBOAT1 or LCLAT1 or AGPAT1 or AGPAT1 or AGPAT1 or AGPAT1 or AGPAT1 or AGPAT1 or AGPAT1.
- H2O + Phosphatidate-Ld-Ps-Pool → Orthophosphate + 1,2-Diacylglycerol-Ld-Ps-Pool in the cytosol. Phosphatidate Phosphatase, encoded by PLPP1 or LPIN2 or PLPPR2 or PLPPR4 or PLPPR3 or LPIN3 or LPIN1 or PLPP2 or PLPP5 or PLPP3 or PLPP4.
- H2O + 1,2-Diacylglycerol-Ld-Ps-Pool → 1-Acylglycerol-Ld-Ps-Pool + Fatty-Acid-Ld-Ps-Pool in the cytosol. Triacylglycerol Lipase, encoded by PNPLA4 or LIPE or PNPLA3 or LIPG or AADAC or DAGLA or DAGLB or PNLIPRP2 or LIPC or CEL or PNLIP or PNPLA2 or LIPF or PNLIPRP1 or PNLIPRP3.
- H2O + 1-Acylglycerol-Ld-Ps-Pool → Glycerol + Fatty-Acid-Ld-Ps-Pool in the cytosol. Acylglycerol Lipase, encoded by MGLL or ABHD12 or ABHD6.
- Acyl Coenzyme A-Bile-Pc-Pool + 1-Acylglycerol-3P-Bile-Pc-Pool → CoA + Phosphatidate-Bile-Pc-Pool in the cytosol. 1-Acylglycerol-3-Phosphate O-Acyltransferase, encoded by ABHD5 or AGPAT4 or MBOAT2 or AGPAT5 or AGPAT3 or AGPAT2 or MBOAT1 or LCLAT1 or AGPAT1 or AGPAT1 or AGPAT1 or AGPAT1 or AGPAT1 or AGPAT1 or AGPAT1.
- H2O + Phosphatidate-Bile-Pc-Pool → Orthophosphate + 1,2-Diacylglycerol-Bile-Pc-Pool in the cytosol. Phosphatidate Phosphatase, encoded by PLPP1 or LPIN2 or PLPPR2 or PLPPR4 or PLPPR3 or LPIN3 or LPIN1 or PLPP2 or PLPP5 or PLPP3 or PLPP4.
- 1-Acyl-Sn-Glycero-3-Phosphocholine + Acyl Coenzyme A-Ld-Pc-Pool → CoA + Phosphatidylcholine in the cytosol. Acyl Coenzyme A:1-Acyl-Sn-Glycero-3-Phosphocholine O-Acyltransferase, encoded by LPCAT2 or LPCAT3 or LPCAT1 or LPCAT4.
- L-Serine + Phosphatidylcholine ⇌ Choline + Phosphatidylserine in the cytosol. Phosphatidylserine Synthase Homo Sapiens, encoded by PTDSS1.
- L-Serine + Phosphatidylethanolamine ⇌ Ethanolamine + Phosphatidylserine in the cytosol. Phosphatidylserine Synthase Homo Sapiens, encoded by PTDSS2.
- ATP + Ethanolamine → H+ + ADP + Ethanolamine Phosphate in the cytosol. Ethanolamine Kinase (EC 2.7.1.82), encoded by (CHKA) or (ETNK1) or (CHKA) or (ETNK2) or (CHKB).
- H+ + Cytidine-5'-Triphosphate + Ethanolamine Phosphate → Diphosphate + Cytidine-5'-Diphosphate-Ethanolamine in the cytosol. Phosphoethanolamine Cytidyltransferase (EC 2.7.7.14), encoded by PCYT2.
- Cytidine-5'-Diphosphate-Ethanolamine + 1,2-Diacylglycerol-Ld-Pe-Pool → H+ + Cytidine 5?-Monophosphate + Phosphatidylethanolamine in the cytosol. Ethanolaminephosphotransferase, encoded by CEPT1 or SELENOI.
- H2O + H+ + Phosphatidylethanolamine → Ethanolamine + Phosphatidate-Ld-Pe-Pool in the cytosol. Phospholipase D, encoded by PLD1 or PLD3 or PLD2 or PLD4.
- H2O + Phosphatidate-Ld-Pe-Pool → Orthophosphate + 1,2-Diacylglycerol-Ld-Pe-Pool in the cytosol. Phosphatidate Phosphatase, encoded by PLPP1 or LPIN2 or PLPPR2 or PLPPR4 or PLPPR3 or LPIN3 or LPIN1 or PLPP2 or PLPP5 or PLPP3 or PLPP4.
- H2O + 1,2-Diacylglycerol-Ld-Pe-Pool → Fatty-Acid-Ld-Pe-Pool + 1-Acylglycerol-Ld-Pe-Pool in the cytosol. Triacylglycerol Lipase, encoded by PNPLA4 or LIPE or PNPLA3 or LIPG or AADAC or DAGLA or DAGLB or PNLIPRP2 or LIPC or CEL or PNLIP or PNPLA2 or LIPF or PNLIPRP1 or PNLIPRP3.
- H2O + 1-Acylglycerol-Ld-Pe-Pool → Glycerol + Fatty-Acid-Ld-Pe-Pool in the cytosol. Acylglycerol Lipase, encoded by MGLL or ABHD12 or ABHD6.
- H2O + Phosphatidylethanolamine → 1-Acyl-Sn-Glycero-3-Phosphoethanolamine + Fatty-Acid-Ld-Pe-Pool in the cytosol. Phospholipase A2, encoded by PLA2G10 or PLA2G3 or PLA2G4C or PLA2G4A or PLA2G2D or PLA2G12A or PLA2G5 or PLA2G12B or PLA2G2F or PLA2G4D or PLB1 or PLA2G4F or JMJD7-PLA2G4B or PLA2G1B or PLAAT3 or PLA2G6 or PLA2G2C or PLA2G4E or PLA2G2A or PLA2G2E or PLA2G4B.
- H2O + 1-Acyl-Sn-Glycero-3-Phosphoethanolamine → Fatty-Acid-Ld-Pe-Pool + Sn-Glycerol-3-Pe in the cytosol. Lysophospholipase, encoded by LYPLA2 or PNPLA6 or PLA2G15 or LGALS13 or CLC or PLA2G4A or LYPLA1 or PNPLA7 or PNPLA8 or PLB1 or ASPG or CLCF1.
- H2O + Sn-Glycerol-3-Pe → H+ + Ethanolamine + Glycerol 3-Phosphate in the cytosol. Sn-Glycero-3-Phosphoethanolamine Glycerophosphohydrolase, encoded by GPCPD1.
- Glycerol 3-Phosphate + (11Z,14Z)-Icosadienoyl Coenzyme A → CoA + 1-(11Z,14Z-Eicosadienoyl)-Glycero-3-Phosphate in the cytosol. Glycerol-3-Phosphate 1-O-Acyltransferase, encoded by GPAM or GPAT3 or GPAT4 or GPAT2.
- Glycerol 3-Phosphate + 13Z,16Z-Docosadienoyl Coenzyme A → CoA + 1-(13Z,16Z-Docosadienoyl)-Glycero-3-Phosphate in the cytosol. Glycerol-3-Phosphate 1-O-Acyltransferase, encoded by GPAM or GPAT3 or GPAT4 or GPAT2.
- Glycerol 3-Phosphate + 10Z,13Z,16Z-Docosatrienoyl Coenzyme A → CoA + 1-Acylglycerol-3P-10,13,16-Docosa in the cytosol. Glycerol-3-Phosphate 1-O-Acyltransferase, encoded by GPAM or GPAT3 or GPAT4 or GPAT2.
- S-Adenosyl-L-Methionine + Phosphatidylethanolamine → H+ + S-Adenosyl-L-Homocysteine + Pe-Nme-Ld-Pool in the cytosol. S-Adenosyl-L-Methionine:Phosphatidylethanolamine N-Methyltransferase, encoded by PEMT.
- S-Adenosyl-L-Methionine + Pe-Nme-Ld-Pool → H+ + S-Adenosyl-L-Homocysteine + Phosphatidyl-N-Dimethylethanolamine in the cytosol. S-Adenosyl-L-Methionine:Phosphatidyl-N-Methylethanolamine N-Methyltransferase, encoded by PEMT.
- H+ + S-Adenosyl-L-Methionine + Phosphatidyl-N-Dimethylethanolamine → S-Adenosyl-L-Homocysteine + Phosphatidylcholine in the cytosol. S-Adenosyl-L-Methionine:Phosphatidyl-N-Dimethylethanolamine N-Methyltransferase, encoded by PEMT.
- S-Adenosyl-L-Methionine + Ethanolamine Phosphate ⇌ H+ + S-Adenosyl-L-Homocysteine + N-Methylethanolaminium Phosphate in the cytosol. S-Adenosyl-L-Methionine:Ethanolamine-Phosphate N-Methyltransferase (EC 2.1.1.103), no gene assigned.
- H2O + H+ + Phosphatidylcholine → Choline + Phosphatidate-Ld-Pc-Pool in the cytosol. Phospholipase D, encoded by PLD1 or PLD3 or PLD2 or PLD4 or PLD6.
- H2O + Phosphatidate-Ld-Pc-Pool → Orthophosphate + 1,2-Diacylglycerol-Ld-Pc-Pool in the cytosol. Phosphatidate Phosphatase, encoded by PLPP1 or LPIN2 or PLPPR2 or PLPPR4 or PLPPR3 or LPIN3 or LPIN1 or PLPP2 or PLPP5 or PLPP3 or PLPP4.
- H2O + 1,2-Diacylglycerol-Ld-Pc-Pool → Fatty-Acid-Ld-Pc-Pool + 1-Acylglycerol-Ld-Pc-Pool in the cytosol. Triacylglycerol Lipase, encoded by PNPLA4 or LIPE or PNPLA3 or LIPG or AADAC or DAGLA or DAGLB or PNLIPRP2 or LIPC or CEL or PNLIP or PNPLA2 or LIPF or PNLIPRP1 or PNLIPRP3.
- H2O + 1-Acylglycerol-Ld-Pc-Pool → Glycerol + Fatty-Acid-Ld-Pc-Pool in the cytosol. Acylglycerol Lipase, encoded by MGLL or ABHD12 or ABHD6.
- H2O + Acetylcholine → H+ + Acetate + Choline in the cytosol. Acetylcholinesterase, encoded by ACHE or BCHE.
- H2O + Diglyceride → 1-Acylglycerol-Ld-Tg1-Pool + Fatty-Acid-Ld-Tg2-Pool in the cytosol. Triacylglycerol Lipase, encoded by PNPLA4 or LIPE or PNPLA3 or LIPG or AADAC or DAGLA or DAGLB or PNLIPRP2 or LIPC or CEL or PNLIP or PNPLA2 or LIPF or PNLIPRP1 or PNLIPRP3.
- H2O + 1-Acylglycerol-Ld-Tg1-Pool → Glycerol + Fatty-Acid-Ld-Tg1-Pool in the cytosol. Acylglycerol Lipase, encoded by MGLL or ABHD12 or ABHD6.
- H2O + 1,2-Diacylglycerol-Ld-Pi-Pool → 1-Acylglycerol-Ld-Pi-Pool + Fatty-Acid-Ld-Pi-Pool in the cytosol. Triacylglycerol Lipase, encoded by PNPLA4 or LIPE or PNPLA3 or LIPG or AADAC or DAGLA or DAGLB or PNLIPRP2 or LIPC or CEL or PNLIP or PNPLA2 or LIPF or PNLIPRP1 or PNLIPRP3.
- H2O + 1-Acylglycerol-Ld-Pi-Pool → Glycerol + Fatty-Acid-Ld-Pi-Pool in the cytosol. Acylglycerol Lipase, encoded by MGLL or ABHD12 or ABHD6.
- 2 H+ + Palmitoyl Coenzyme A (N-C16:0 Coenzyme A) + 2 NADPH → CoA + 2 NADP+ + Hexadecanol in the peroxisome. Formate Dehydrogenase, encoded by FAR2 or FAR1.
- Acyl-Dihydroxyacetone Phosphate + Hexadecanol → Hexadecanoate (N-C16:0) + O-Alkylglycerone Phosphate in the peroxisome. 1-Acyl-Glycerone-3-Phosphate:Long-Chain-Alcohol O-3-Phospho-2-Oxopropanyltransferase, encoded by AGPS.
- Acyl Coenzyme A-Ld-Sm-Pool + 1-Acylglycerol-3P-Ld-Sm-Pool → CoA + Phosphatidate-Ld-Sm-Pool in the cytosol. 1-Acylglycerol-3-Phosphate O-Acyltransferase, encoded by ABHD5 or AGPAT4 or MBOAT2 or AGPAT5 or AGPAT3 or AGPAT2 or MBOAT1 or LCLAT1 or AGPAT1 or AGPAT1 or AGPAT1 or AGPAT1 or AGPAT1 or AGPAT1 or AGPAT1.
- H2O + Phosphatidate-Ld-Sm-Pool → Orthophosphate + 1,2-Diacylglycerol-Ld-Sm-Pool in the cytosol. Phosphatidate Phosphatase, encoded by PLPP1 or LPIN2 or PLPPR2 or PLPPR4 or PLPPR3 or LPIN3 or LPIN1 or PLPP2 or PLPP5 or PLPP3 or PLPP4.
- H2O + 1,2-Diacylglycerol-Ld-Sm-Pool → 1-Acylglycerol-Ld-Sm-Pool + Fatty-Acid-Ld-Sm-Pool in the cytosol. Triacylglycerol Lipase, encoded by PNPLA4 or LIPE or PNPLA3 or LIPG or AADAC or DAGLA or DAGLB or PNLIPRP2 or LIPC or CEL or PNLIP or PNPLA2 or LIPF or PNLIPRP1 or PNLIPRP3.
- H+ + ATP + 1-Acylglycerol-Ld-Sm-Pool → ADP + 1-Acylglycerol-3P-Ld-Sm-Pool in the cytosol. Acylglycerol Kinase, encoded by AGK.
- H2O + 1-Acylglycerol-Ld-Sm-Pool → Glycerol + Fatty-Acid-Ld-Sm-Pool in the cytosol. Acylglycerol Lipase, encoded by MGLL or ABHD12 or ABHD6.

Genes: CDIPT, CDS1, CDS2, PCYT1A, PCYT1B, DGKI, DGKB, DGKZ, DGKH, DGKG, DGKD, DGKA, DGKE, DGKQ, CHKA, ETNK1, ETNK2, CHKB, PAFAH2, PAFAH1B2, PAFAH1B3, PAFAH1B1, PCYT2, PTPMT1, PGS1, PIKFYVE, PIP4K2B, PIP4K2C, PIP5K1A, PIP5K1C, PIP5K1B, PIP4K2A, PI4KB, PI4K2A, PI4KA, PISD, PTDSS1, PTDSS2, AKR1B1, AKR1A1, LPL, CEL, GK, GK2, GK3, MGLL, ABHD12, SDC1, HSPG2, ABHD6, GPIHBP1, PNPLA4, LIPE, PNPLA3, LIPG, AADAC, DAGLA, DAGLB, PNLIPRP2, LIPC, PNLIP, PNPLA2, LIPF, PNLIPRP1, PNLIPRP3, CHPT1, CEPT1, GPAM, GPAT3, GPAT4, GPAT2, ABHD5, AGPAT4, MBOAT2, AGPAT5, AGPAT3, AGPAT2, MBOAT1, LCLAT1, AGPAT1, PLPP1, LPIN2, PLPPR2, PLPPR4, PLPPR3, LPIN3, LPIN1, PLPP2, PLPP5, PLPP3, PLPP4, SELENOI, PLD1, PLD3, PLD2, PLD4, PLD6, LPCAT2, LPCAT3, LPCAT1, LPCAT4, ACHE, BCHE, PLA2G10, PLA2G3, PLA2G4C, PLA2G4A, PLA2G2D, PLA2G12A, PLA2G5, PLA2G12B, PLA2G2F, PLA2G4D, PLB1, PLA2G4F, JMJD7-PLA2G4B, PLA2G1B, PLAAT3, PLA2G6, PLA2G2C, PLA2G4E, PLA2G2A, PLA2G2E, PLA2G4B, LYPLA2, PNPLA6, PLA2G15, LGALS13, CLC, LYPLA1, PNPLA7, PNPLA8, ASPG, CLCF1, GPCPD1, PEMT, AGK, FAR2, FAR1, AGPS